Glyoxylate metabolism in an organism or community that the file does not name
Subsystem of iPiccel954 (pnnl/p_celeri_GEM), a genome-scale metabolic model of an organism or community that the file does not name. It holds 11 reactions and 14 genes.

reaction | equation | compartment | EC | gene rule | PMID
FKYNH: Arylformamidase | H2O + L-Formylkynurenine → Formate + L-Kynurenine | cytosol | 3.5.1.9 | GENE4063794 or GENE4063794 | -
fdhCv: Formate_dehydrogenase | Formate + NAD+ → CO2 + NADH | cytosol | - | - | -
GLYDH: Glycerate_dehydrogenase | Hydroxypyruvate + NADH → (R)-Glycerate + NAD+ | cytosol | 1.1.1.26, 1.1.1.29, 1.1.1.81 | GENE4062927 or GENE4063220 or GENE4063220 or GENE4066467 or GENE4066269 or GENE4062778 | -
GLYCK: Glycerate_kinase | ATP + (R)-Glycerate → 3-Phospho-D-glycerate + ADP | cytosol | 2.7.1.31 | GENE4065643 | -
ICL: Isocitrate_lyase | Isocitrate → Glyoxylate + Succinate | mitochondrion | 4.1.3.1 | GENE4063068 or GENE4068608 or NF | -
MALSm: malate synthase, mitochondrial | Acetyl-CoA + Glyoxylate + H2O → CoA + L-Malate | mitochondrion | 2.3.3.9 | - | -
MTHFCx: Methenyltetrahydrofolate_cyclohydrolase | 10-Formyltetrahydrofolate → H2O + 5,10-Methenyltetrahydrofolate | peroxisome | 1.5.1.15, 3.5.4.9 | GENE4065772 or GENE4068835 or GENE4068835 or GENE4065772 or GENE4068835 or GENE4065772 | -
PGLYCPx: Phosphoglycolate phosphatase, glyoxysomal | 2-Phosphoglycolate + H2O → Glycolate + Phosphate | peroxisome | 3.1.3.18 | GENE4063372 | -
HDAO10x: (S)-2-hydroxy-acid_oxidase | Glycolate + O2 → Glyoxylate + Hydrogen peroxide | peroxisome | 1.1.3.15 | GENE4064834 | -
MALSx: malate synthase, glyoxysomal | Acetyl-CoA + Glyoxylate + H2O → CoA + L-Malate | peroxisome | 2.3.3.9 | - | -
RBCh: Ribulose-bisphosphate_carboxylase | O2 + D-Ribulose 1,5-bisphosphate → 2-Phosphoglycolate + 3-Phospho-D-glycerate + H+ | chloroplast | 4.1.1.39 | - | -